Ascorbate and aldarate metabolism in Salmonella enterica subsp enterica serovar Typhi str ST0208
Subsystem of AGORA2 Salmonella enterica subsp enterica serovar Typhi str ST0208, a genome-scale metabolic model of Salmonella enterica subsp enterica serovar Typhi str ST0208, version 2.01. It holds 9 reactions and 16 genes.

- 2-Dehydro-3-deoxy-L-pentonate → 2,5-Dioxopentanoate + H2O in the cytosol. 2-Dehydro-3-deoxy-L-arabinonate hydro-lyase (EC 4.2.1.43), encoded by WP_000048162.1 or Y3W_RS0107725.
- L-ascorbate-6-phosphate + H2O → 3-keto-L-gulonate-6-phosphate + H+ in the cytosol. L-ascorbate 6-phosphate lactonase (EC 3.1.1.-), encoded by Y3W_RS0111120.
- D-Galactarate → 5-Dehydro-4-deoxy-D-glucarate + H2O in the cytosol. galactarate dehydratase (EC 4.2.1.42), encoded by (WP_000739136.1 or Y3W_RS0104215) or (Y3W_RS0104760 or WP_000822139.1 or WP_000697846.1 or Y3W_RS0104715 or Y3W_RS0106580).
- 5-Dehydro-4-deoxy-D-glucarate + H+ → 2,5-Dioxopentanoate + CO2 + H2O in the cytosol. 5-Dehydro-4-deoxy-D-glucarate hydro-lyase (decarboxylating), irreversible, encoded by WP_000565909.1.
- 5-Dehydro-4-deoxy-D-glucarate → 2-Hydroxy-3-oxopropanoate + Pyruvate in the cytosol. 5-dehydro-4-deoxyglucarate aldolase (EC 4.1.2.20), encoded by Y3W_RS0104210.
- 2-Hydroxy-3-oxopropanoate + Pyruvate ⇌ 2-Dehydro-3-deoxy-D-glucarate in the cytosol. 2-dehydro-3-deoxyglucarate aldolase (EC 4.1.2.20), encoded by Y3W_RS0104210.
- D-glucarate(2-) → 5-Dehydro-4-deoxy-D-glucarate + H2O in the cytosol. glucarate dehydratase (EC 4.2.1.40), encoded by WP_071525169.1 or Y3W_RS0122355 or WP_000107119.1.
- D-glucarate(2-) → 2-Dehydro-3-deoxy-D-glucarate + H2O in the cytosol. D-glucarate hydro-lyase (EC 4.2.1.40), encoded by WP_000107119.1 or Y3W_RS0122355 or WP_071525169.1.
- L-gulono-1,4-lactone + H2O ⇌ L-gulonate + H+ in the cytosol. L-Gulono-1,4-lactone lactonohydrolase, encoded by WP_000560526.1.

Genes: WP_000048162.1, Y3W_RS0107725, Y3W_RS0104210, Y3W_RS0111120, WP_000565909.1, WP_000739136.1, Y3W_RS0104215, Y3W_RS0104760, WP_000822139.1, WP_000697846.1, Y3W_RS0104715, Y3W_RS0106580, WP_071525169.1, Y3W_RS0122355, WP_000107119.1, WP_000560526.1